A KEGG organism pathway
Organism: Wolbachia endosymbiont of Drosophila innubila (Prokaryotes > Bacteria > Alphaproteobacteria > Wolbachia)
Genes are placed on KEGG's reference pathway by orthology. The organism may not use every step.

Reaction sequence 1:
Step 1: Acetyl-CoA + Oxaloacetate <=> Citrate. Citrate + CoA <=> Acetyl-CoA + H2O + Oxaloacetate (R00351, EC 2.3.3.1). Catalysed by citrate synthase: J4T77_05860.
Step 2: Citrate => Isocitrate. Citrate <=> cis-Aconitate + H2O (R01325, EC 4.2.1.3). Catalysed by aconitate hydratase: acnA (J4T77_00510). Then: Isocitrate <=> cis-Aconitate + H2O (R01900, EC 4.2.1.3). Catalysed by aconitate hydratase: acnA. Alternatively: Citrate <=> Isocitrate (R01324, EC 4.2.1.3). Catalysed by aconitate hydratase: acnA.
Step 3: Isocitrate => 2-Oxoglutarate. Isocitrate + NADP+ <=> Oxalosuccinate + NADPH + H+ (R01899, EC 1.1.1.42). Catalysed by isocitrate dehydrogenase: icd (J4T77_04085). Then: Oxalosuccinate <=> 2-Oxoglutarate + CO2 (R00268, EC 1.1.1.42). Catalysed by isocitrate dehydrogenase: icd. Alternatively: Isocitrate + NADP+ <=> 2-Oxoglutarate + CO2 + NADPH + H+ (R00267, EC 1.1.1.42). Catalysed by isocitrate dehydrogenase: icd.
Step 4: 2-Oxoglutarate + Enzyme N6-(lipoyl)lysine => [Dihydrolipoyllysine-residue succinyltransferase] S-succinyldihydrolipoyllysine. 2-Oxoglutarate + Thiamin diphosphate <=> 3-Carboxy-1-hydroxypropyl-ThPP + CO2 (R00621, EC 1.2.4.2). Catalysed by 2-oxoglutarate dehydrogenase E1 component: J4T77_06625. Then: 3-Carboxy-1-hydroxypropyl-ThPP + Enzyme N6-(lipoyl)lysine <=> [Dihydrolipoyllysine-residue succinyltransferase] S-succinyldihydrolipoyllysine + Thiamin diphosphate (R03316, EC 1.2.4.2). Catalysed by 2-oxoglutarate dehydrogenase E1 component: J4T77_06625. Alternatively: 2-Oxoglutarate + Enzyme N6-(lipoyl)lysine <=> [Dihydrolipoyllysine-residue succinyltransferase] S-succinyldihydrolipoyllysine + CO2 (R01700, EC 1.2.4.2). Catalysed by 2-oxoglutarate dehydrogenase E1 component: J4T77_06625.
Step 5: [Dihydrolipoyllysine-residue succinyltransferase] S-succinyldihydrolipoyllysine => Succinyl-CoA + Enzyme N6-(dihydrolipoyl)lysine. Succinyl-CoA + Enzyme N6-(dihydrolipoyl)lysine <=> CoA + [Dihydrolipoyllysine-residue succinyltransferase] S-succinyldihydrolipoyllysine (R02570, EC 2.3.1.61). Catalysed by 2-oxoglutarate dehydrogenase E2 component (dihydrolipoamide succinyltransferase): odhB (J4T77_01660).
Step 6: Enzyme N6-(dihydrolipoyl)lysine => Enzyme N6-(lipoyl)lysine. Enzyme N6-(dihydrolipoyl)lysine + NAD+ <=> Enzyme N6-(lipoyl)lysine + NADH + H+ (R07618, EC 1.8.1.4). Catalysed by dihydrolipoyl dehydrogenase: lpdA (J4T77_02145), lpdA (J4T77_03805).
Step 7: Succinyl-CoA <=> Succinate. ATP + Succinate + CoA <=> ADP + Orthophosphate + Succinyl-CoA (R00405, EC 6.2.1.5). Catalysed by succinyl-CoA synthetase alpha subunit: sucD (J4T77_06145); succinyl-CoA synthetase beta subunit: sucC (J4T77_06150).
Step 8: Succinate <=> Fumarate. Quinone + Succinate <=> Hydroquinone + Fumarate (R02164, EC 1.3.5.1). Catalysed by succinate dehydrogenase flavoprotein subunit: J4T77_01465; succinate dehydrogenase iron-sulfur subunit: J4T77_03680; succinate dehydrogenase cytochrome b subunit: sdhC (J4T77_06215); succinate dehydrogenase membrane anchor subunit: sdhD (J4T77_06220).
Step 9: Fumarate <=> (S)-Malate. (S)-Malate <=> Fumarate + H2O (R01082, EC 4.2.1.2). Catalysed by fumarate hydratase, class II: fumC (J4T77_01200).
Step 10: (S)-Malate <=> Oxaloacetate. (S)-Malate + NAD+ <=> Oxaloacetate + NADH + H+ (R00342, EC 1.1.1.37). Catalysed by malate dehydrogenase: mdh (J4T77_04900).

Reaction sequence 2:
Step 1: (S)-Malate <=> Pyruvate + CO2. (S)-Malate + NADP+ <=> Pyruvate + CO2 + NADPH + H+ (R00216, EC 1.1.1.40). Catalysed by malate dehydrogenase (oxaloacetate-decarboxylating)(NADP+): J4T77_01220.
Step 2: Pyruvate => Phosphoenolpyruvate. ATP + Pyruvate + Orthophosphate <=> AMP + Phosphoenolpyruvate + Diphosphate (R00206, EC 2.7.9.1). Catalysed by pyruvate, orthophosphate dikinase: ppdK (J4T77_03130).

Reaction sequence 3 (genes listed for only part of it):
Step 1: CO2 + D-Ribulose 1,5-bisphosphate => 3-Phospho-D-glycerate. Reaction R00024. No gene is listed for this step.
Step 2: 3-Phospho-D-glycerate <=> 3-Phospho-D-glyceroyl phosphate. ATP + 3-Phospho-D-glycerate <=> ADP + 3-Phospho-D-glyceroyl phosphate (R01512, EC 2.7.2.3). Catalysed by phosphoglycerate kinase: J4T77_05940.
Step 3: 3-Phospho-D-glyceroyl phosphate <=> D-Glyceraldehyde 3-phosphate. D-Glyceraldehyde 3-phosphate + Orthophosphate + NAD+ <=> 3-Phospho-D-glyceroyl phosphate + NADH + H+ (R01061, EC 1.2.1.12). Catalysed by glyceraldehyde 3-phosphate dehydrogenase (phosphorylating): J4T77_01400.
Step 4: D-Glyceraldehyde 3-phosphate <=> Glycerone phosphate (R01015, EC 5.3.1.1). Catalysed by triosephosphate isomerase (TIM): J4T77_00450.
Step 5: D-Glyceraldehyde 3-phosphate + Glycerone phosphate <=> D-Fructose 1,6-bisphosphate. D-Fructose 1,6-bisphosphate <=> Glycerone phosphate + D-Glyceraldehyde 3-phosphate (R01068, EC 4.1.2.13). Catalysed by fructose-bisphosphate aldolase, class I: J4T77_06305.
Step 6: D-Fructose 1,6-bisphosphate => D-Fructose 6-phosphate. D-Fructose 1,6-bisphosphate + H2O <=> D-Fructose 6-phosphate + Orthophosphate (R00762, EC 3.1.3.11). Catalysed by fructose-1,6-bisphosphatase II: glpX (J4T77_03120).
Step 7: D-Fructose 6-phosphate + D-Glyceraldehyde 3-phosphate <=> D-Erythrose 4-phosphate + D-Xylulose 5-phosphate (R01067, EC 2.2.1.1). Catalysed by transketolase: tkt (J4T77_01785).
Step 8: D-Erythrose 4-phosphate + Glycerone phosphate => Sedoheptulose 1,7-bisphosphate. Sedoheptulose 1,7-bisphosphate <=> Glycerone phosphate + D-Erythrose 4-phosphate (R01829, EC 4.1.2.13). Catalysed by fructose-bisphosphate aldolase, class I: J4T77_06305.
Step 9: From the product of step 7: D-Erythrose 4-phosphate + D-Fructose 6-phosphate <=> Sedoheptulose 7-phosphate + D-Glyceraldehyde 3-phosphate. Sedoheptulose 7-phosphate + D-Glyceraldehyde 3-phosphate <=> D-Erythrose 4-phosphate + D-Fructose 6-phosphate (R08575, EC 2.2.1.2). Catalysed by transaldolase: fsa (J4T77_02465).
Step 10: From the product of step 8: Sedoheptulose 1,7-bisphosphate => Sedoheptulose 7-phosphate. Reaction R01845. No gene is listed for this step.
Step 11: Sedoheptulose 7-phosphate + D-Glyceraldehyde 3-phosphate <=> D-Ribose 5-phosphate + D-Xylulose 5-phosphate (R01641, EC 2.2.1.1). Catalysed by transketolase: tkt.
Step 12: D-Ribose 5-phosphate <=> D-Ribulose 5-phosphate. Reaction R01056. No gene is listed for this step.
Step 13: From the product of step 11: D-Xylulose 5-phosphate <=> D-Ribulose 5-phosphate. D-Ribulose 5-phosphate <=> D-Xylulose 5-phosphate (R01529, EC 5.1.3.1). Catalysed by ribulose-phosphate 3-epimerase: J4T77_03595.
Step 14: D-Ribulose 5-phosphate => D-Ribulose 1,5-bisphosphate. Reaction R01523. No gene is listed for this step.

Reaction sequence 4 (genes listed for only part of it):
Step 1: alpha-D-Glucose => alpha-D-Glucose 6-phosphate. Reaction R01786 or R02189 or R09085. No gene is listed for this step.
Step 2: alpha-D-Glucose 6-phosphate <=> D-Fructose 6-phosphate. Reaction R13199. No gene is listed for this step.
Step 3: D-Fructose 6-phosphate => D-Fructose 1,6-bisphosphate. Reaction R00756 or R05805. No gene is listed for this step.
Step 4: D-Fructose 1,6-bisphosphate <=> Glycerone phosphate + D-Glyceraldehyde 3-phosphate. Reaction R01068 (J4T77_06305), as in step 5 of reaction sequence 3.
Step 5: Glycerone phosphate <=> D-Glyceraldehyde 3-phosphate. Reaction R01015 (J4T77_00450), as in step 4 of reaction sequence 3.
Step 6: D-Glyceraldehyde 3-phosphate <=> 3-Phospho-D-glyceroyl phosphate. Reaction R01061 (J4T77_01400), as in step 3 of reaction sequence 3.
Step 7: 3-Phospho-D-glyceroyl phosphate <=> 3-Phospho-D-glycerate. Reaction R01512 (J4T77_05940), as in step 2 of reaction sequence 3.
Step 8: 3-Phospho-D-glycerate <=> 2-Phospho-D-glycerate. 2-Phospho-D-glycerate <=> 3-Phospho-D-glycerate (R01518, EC 5.4.2.12). Catalysed by 2,3-bisphosphoglycerate-independent phosphoglycerate mutase: gpmI (J4T77_04365).
Step 9: 2-Phospho-D-glycerate <=> Phosphoenolpyruvate. 2-Phospho-D-glycerate <=> Phosphoenolpyruvate + H2O (R00658, EC 4.2.1.11). Catalysed by enolase 1/2/3: eno (J4T77_01190).
Step 10: Phosphoenolpyruvate => Pyruvate. Reaction R00200. No gene is listed for this step.

Further reactions:
* Propanoyl-CoA => (S)-Methylmalonyl-CoA. ATP + Propanoyl-CoA + HCO3- <=> ADP + Orthophosphate + (S)-Methylmalonyl-CoA (R01859, EC 6.4.1.3). Catalysed by propionyl-CoA carboxylase alpha subunit: J4T77_01480; propionyl-CoA carboxylase beta subunit: J4T77_05885.
* Glycine => L-Serine. 5,10-Methylenetetrahydrofolate + Glycine + H2O <=> Tetrahydrofolate + L-Serine (R00945, EC 2.1.2.1). Catalysed by glycine hydroxymethyltransferase: J4T77_05210.
* Glycine => Ammonia. Glycine + Tetrahydrofolate + NAD+ <=> 5,10-Methylenetetrahydrofolate + Ammonia + CO2 + NADH + H+ (R01221, EC 1.4.1.27). Catalysed by dihydrolipoyl dehydrogenase: lpdA.
* 10-Formyltetrahydrofolate => 5,10-Methenyltetrahydrofolate. 5,10-Methenyltetrahydrofolate + H2O <=> 10-Formyltetrahydrofolate + H+ (R01655, EC 3.5.4.9). Catalysed by methylenetetrahydrofolate dehydrogenase (NADP+) / methenyltetrahydrofolate cyclohydrolase: folD (J4T77_02495).
* 5,10-Methenyltetrahydrofolate => 5,10-Methylenetetrahydrofolate. 5,10-Methylenetetrahydrofolate + NADP+ <=> 5,10-Methenyltetrahydrofolate + NADPH (R01220, EC 1.5.1.5). Catalysed by methylenetetrahydrofolate dehydrogenase (NADP+) / methenyltetrahydrofolate cyclohydrolase: folD.
* Dihydrolipoylprotein => Lipoylprotein. Dihydrolipoylprotein + NAD+ <=> Lipoylprotein + NADH + H+ (R03815, EC 1.8.1.4). Catalysed by dihydrolipoyl dehydrogenase: lpdA.
* D-Ribose 5-phosphate <=> 5-Phospho-alpha-D-ribose 1-diphosphate. ATP + D-Ribose 5-phosphate <=> AMP + 5-Phospho-alpha-D-ribose 1-diphosphate (R01049, EC 2.7.6.1). Catalysed by ribose-phosphate pyrophosphokinase: J4T77_00165.
* (Z)-But-2-ene-1,2,3-tricarboxylate <=> (2S,3R)-3-Hydroxybutane-1,2,3-tricarboxylate. (2S,3R)-3-Hydroxybutane-1,2,3-tricarboxylate <=> (Z)-But-2-ene-1,2,3-tricarboxylate + H2O (R04425, EC 4.2.1.99). Catalysed by aconitate hydratase A / 2-methylisocitrate dehydratase: acnA.
* Pyruvate => Acetyl-CoA. Pyruvate + CoA + NAD+ <=> Acetyl-CoA + CO2 + NADH + H+ (R00209, EC 1.2.1.104). Catalysed by pyruvate dehydrogenase E1 component subunit alpha: pdhA (J4T77_01550); pyruvate dehydrogenase E1 component subunit beta: J4T77_01280; dihydrolipoyl dehydrogenase: lpdA; pyruvate dehydrogenase E2 component (dihydrolipoyllysine-residue acetyltransferase): J4T77_06105.
* 2-Oxoglutarate => Succinyl-CoA. 2-Oxoglutarate + CoA + NAD+ <=> Succinyl-CoA + CO2 + NADH + H+ (R08549, EC 1.2.1.105). Catalysed by 2-oxoglutarate dehydrogenase E1 component: J4T77_06625; dihydrolipoyl dehydrogenase: lpdA; 2-oxoglutarate dehydrogenase E2 component (dihydrolipoamide succinyltransferase): odhB.

This pathway is Carbon metabolism - Wolbachia endosymbiont of Drosophila innubila.
KEGG pathway weh01200
Class: Pathway map

Carbon metabolism is the most basic aspect of life. This map presents an overall view of central carbon metabolism, where the number of carbons is shown for each compound denoted by a circle, excluding a cofactor (CoA, CoM, THF, or THMPT) that is replaced by an asterisk. The map contains carbon utilization pathways of glycolysis (map00010), pentose phosphate pathway (map00030), and citrate cycle (map00020), and six known carbon fixation pathways (map00710 and map00720) as well as some pathways of methane metabolism (map00680). The six carbon fixation pathways are: (1) reductive pentose phosphate cycle (Calvin cycle) in plants and cyanobacteria that perform oxygenic photosynthesis, (2) reductive citrate cycle in photosynthetic green sulfur bacteria and some chemolithoautotrophs, (3) 3-hydroxypropionate bi-cycle in photosynthetic green nonsulfur bacteria, two variants of 4-hydroxybutyrate pathways in Crenarchaeota called (4) hydroxypropionate-hydroxybutyrate cycle and (5) dicarboxylate-hydroxybutyrate cycle, and (6) reductive acetyl-CoA pathway in methanogenic bacteria.

Modules complete in this genome:
* Citrate cycle, first carbon oxidation, oxaloacetate => 2-oxoglutarate (M00010)
* Citrate cycle, second carbon oxidation, 2-oxoglutarate => oxaloacetate (M00011)
* PRPP biosynthesis, ribose-5P => PRPP (M00005)
* Citrate cycle (TCA cycle, Krebs cycle) (M00009)
* Pyruvate oxidation, pyruvate => acetyl-CoA (M00307)
* CAM (Crassulacean acid metabolism), light (M00169)
